Model Exported from COBRA Toolbox (emilpaulitz/PCM): MetaCyc:phytyl diphosphate biosynthesis
Organism: an organism or community that the file does not name
3 reactions and 12 genes.

1. tetrahydrogeranylgeranyl-diphosphate:NADP+ oxidoreductase, EC 1.3.1.-
   NADPH + H+, proton + Dihydrogeranylgeranyl diphosphate -> NADP+ + Tetrahydrogeranylgeranyl diphosphate  (chloroplast)
   Genes: lcl_NC_055988.1_prot_XP_042459603.1_4774 or lcl_NC_055988.1_prot_XP_042459604.1_4775 or lcl_NC_055988.1_prot_XP_042459605.1_4776 or lcl_NC_055989.1_prot_XP_042465080.1_4893 or lcl_NC_055989.1_prot_XP_042465082.1_4894 or lcl_NC_055990.1_prot_XP_042469381.1_2024 or lcl_NC_055991.1_prot_XP_042472093.1_1199 or lcl_NC_055991.1_prot_XP_042474516.1_2270 or lcl_NC_055992.1_prot_XP_042380123.1_2195 or lcl_NC_055996.1_prot_XP_042400845.1_1004 or lcl_NC_056003.1_prot_XP_042436932.1_1475 or lcl_NC_056005.1_prot_XP_042444029.1_1555
   Note: Imported from aragem model, gpr from Uniprot

2. phytyl-diphosphate:NADP+ oxidoreductase, EC 1.3.1.-
   NADPH + Tetrahydrogeranylgeranyl diphosphate -> NADP+ + 2 H+, proton + [PR010401] Phytyl_diphosphate  (chloroplast)
   Genes: lcl_NC_055988.1_prot_XP_042459603.1_4774 or lcl_NC_055988.1_prot_XP_042459604.1_4775 or lcl_NC_055988.1_prot_XP_042459605.1_4776 or lcl_NC_055989.1_prot_XP_042465080.1_4893 or lcl_NC_055989.1_prot_XP_042465082.1_4894 or lcl_NC_055990.1_prot_XP_042469381.1_2024 or lcl_NC_055991.1_prot_XP_042472093.1_1199 or lcl_NC_055991.1_prot_XP_042474516.1_2270 or lcl_NC_055992.1_prot_XP_042380123.1_2195 or lcl_NC_055996.1_prot_XP_042400845.1_1004 or lcl_NC_056003.1_prot_XP_042436932.1_1475 or lcl_NC_056005.1_prot_XP_042444029.1_1555
   Note: Imported from aragem model, gpr from Uniprot

3. dihydrogeranylgeranyl-diphosphate:NADP+ oxidoreductase, EC 1.3.1.-
   NADPH + 4 H+, proton + Geranylgeranyl_diphosphate -> NADP+ + Dihydrogeranylgeranyl diphosphate  (chloroplast)
   Genes: lcl_NC_055988.1_prot_XP_042459603.1_4774 or lcl_NC_055988.1_prot_XP_042459604.1_4775 or lcl_NC_055988.1_prot_XP_042459605.1_4776 or lcl_NC_055989.1_prot_XP_042465080.1_4893 or lcl_NC_055989.1_prot_XP_042465082.1_4894 or lcl_NC_055990.1_prot_XP_042469381.1_2024 or lcl_NC_055991.1_prot_XP_042472093.1_1199 or lcl_NC_055991.1_prot_XP_042474516.1_2270 or lcl_NC_055992.1_prot_XP_042380123.1_2195 or lcl_NC_055996.1_prot_XP_042400845.1_1004 or lcl_NC_056003.1_prot_XP_042436932.1_1475 or lcl_NC_056005.1_prot_XP_042444029.1_1555
   Note: Imported from aragem model, gpr from Uniprot